Bacillota_E_sp_3 (MetabioinfomicsLab/Sanguineti_2025_code): seed.pwy193
Organism: an organism or community that the file does not name
3 reactions and 1 gene.

- UDP-glucose ⇌ UDP-galactose in the cytosol. UDPglucose 4-epimerase (EC 5.1.3.2), encoded by mca_mca_bin_173119_contig_133085_2014_1064.
- UDP-N-acetylglucosamine ⇌ UDP-N-acetyl-D-galactosamine in the cytosol. UDP-N-acetyl-D-glucosamine 4-epimerase (EC 5.1.3.2), encoded by mca_mca_bin_173119_contig_133085_2014_1064.
- dTDPglucose ⇌ dTDP-galactose in the cytosol. dTDPglucose 4-epimerase (EC 5.1.3.2), encoded by mca_mca_bin_173119_contig_133085_2014_1064.